One subsystem of AGORA2 Helicobacter pylori HP250BFiV, a genome-scale metabolic model of Helicobacter pylori HP250BFiV, version 2.01: 7 reactions and 10 genes.
Reactions are grouped by the subsystem they have in other AGORA2 strains.

1. ATP:branched-chain-fatty-acid 1-phosphotransferase
   ATP + H+ + Isobutyrate, 2-Methylpropanoate ⇌ 2-Methylpropanoyl phosphate + ADP  (cytoplasm)
   Genes: WP_001921086.1

2. (S)-Methylmalonyl-CoA hydrolase
   H2O + (S)-methylmalonyl-CoA(5-) ⇌ Methylmalonate + CoA + H+  (cytoplasm)
   Genes: HMPREF1446_RS06310

3. 3-Oxopropanoate:NADP+ oxidoreductase (decarboxylating, CoA-acetylating)
   CoA + 3-oxopropanoate + NADP+ ⇌ H+ + Malonyl-CoA + NADPH  (cytoplasm)
   Genes: WP_001949375.1 or HMPREF1446_RS03460

4. Malonyl CoA pyruvate carboxytransferase
   Malonyl-CoA + Pyruvate ⇌ Acetyl-CoA + Oxaloacetate  (cytoplasm)
   Genes: WP_001949978.1 or HMPREF1446_RS04425

5. S 2 Methyl 3 oxopropanoyl CoA pyruvate carboxyltransferase
   (S)-methylmalonyl-CoA(5-) + Pyruvate ⇌ Oxaloacetate + Propanoyl-CoA  (cytoplasm)
   Genes: HMPREF1446_RS04425 or WP_001949978.1

6. Phosphate acetyltransferase, EC 2.3.1.8
   phosphate + Propanoyl-CoA → CoA + Propanoyl phosphate  (cytoplasm)
   Genes: HMPREF1446_RS03110 or WP_025448429.1

7. Propionate kinase, EC 2.7.2.1
   ADP + Propanoyl phosphate ⇌ ATP + Propionate  (cytoplasm)
   Genes: HMPREF1446_RS03115 or WP_025448430.1

Genes: WP_001921086.1, WP_001949978.1, HMPREF1446_RS04425, HMPREF1446_RS06310, WP_001949375.1, HMPREF1446_RS03460, HMPREF1446_RS03115, WP_025448430.1, HMPREF1446_RS03110, WP_025448429.1

Subsystem: Propanoate metabolism